Cardiolipin Biosynthesis CL(20:0/20:4(5Z,8Z,11Z,14Z)/20:4(5Z,8Z,11Z,14Z)/20:5(5Z,8Z,11Z,14Z,17Z)) (SMP0086651, PW087670)

Organism: Caenorhabditis elegans
Category: Metabolite Pathway / Metabolic

Description:
Cardiolipin (CL) is an important component of the inner mitochondrial membrane where it constitutes about 20% of the total lipid composition. It is essential for the optimal function of numerous enzymes that are involved in mitochondrial energy metabolism (Wikipedia). Cardiolipin biosynthesis occurs mainly in the mitochondria, but there also exists an alternative synthesis route for CDP-diacylglycerol that takes place in the endoplasmic reticulum. This second route may supplement this pathway. All membrane-localized enzymes are coloured dark green in the image. First, dihydroxyacetone phosphate (or glycerone phosphate) from glycolysis is used by the cytosolic enzyme glycerol-3-phosphate dehydrogenase [NAD(+)] to synthesize sn-glycerol 3-phosphate. Second, the mitochondrial outer membrane enzyme glycerol-3-phosphate acyltransferase esterifies an acyl-group to the sn-1 position of sn-glycerol 3-phosphate to form 1-acyl-sn-glycerol 3-phosphate (lysophosphatidic acid or LPA). Third, the enzyme 1-acyl-sn-glycerol-3-phosphate acyltransferase converts LPA into phosphatidic acid (PA or 1,2-diacyl-sn-glycerol 3-phosphate) by esterifying an acyl-group to the sn-2 position of the glycerol backbone. PA is then transferred to the inner mitochondrial membrane to continue cardiolipin synthesis. Fourth, magnesium-dependent phosphatidate cytidylyltransferase catalyzes the conversion of PA into CDP-diacylglycerol. Fifth, CDP-diacylglycerol--glycerol-3-phosphate 3-phosphatidyltransferase synthesizes phosphatidylglycerophosphate (PGP). Sixth, phosphatidylglycerophosphatase and protein-tyrosine phosphatase dephosphorylates PGP to form phosphatidylglycerol (PG). Last, cardiolipin synthase catalyzes the synthesis of cardiolipin by transferring a phosphatidyl group from a second CDP-diacylglycerol to PG.

Proteins:
Probable glycerol-3-phosphate dehydrogenase 2 (gpdh-2, P34517); Probable cardiolipin synthase (CMP-forming) (crls-1, O01916); Uncharacterized protein (F13D11.3, Q19388); CDP-diacylglycerol--glycerol-3-phosphate 3-phosphatidyltransferase (pgs-1, Q9BL79); Phosphatidate cytidylyltransferase (cdgs-1, P53439); Putative 1-acyl-sn-glycerol-3-phosphate acyltransferase acl-1 (acl-1, Q93841); Probable glycerol-3-phosphate acyltransferase, mitochondrial (acl-6, Q22949)

Metabolites:
Arachidonyl-CoA; CDP-DG(20:0/20:4(5Z,8Z,11Z,14Z)); CDP-DG(20:4(5Z,8Z,11Z,14Z)/20:5(5Z,8Z,11Z,14Z,17Z)); CL(20:0/20:4(5Z,8Z,11Z,14Z)/20:4(5Z,8Z,11Z,14Z)/20:5(5Z,8Z,11Z,14Z,17Z)); Coenzyme A; Cytidine monophosphate; Cytidine triphosphate; Dihydroxyacetone phosphate; Eicosanoyl-CoA; Glycerol 3-phosphate; Hydrogen Ion; LPA(20:0/0:0); NAD; NADH; PA(20:0/20:4(5Z,8Z,11Z,14Z)); PG(20:0/20:4(5Z,8Z,11Z,14Z)); PGP(20:0/20:4(5Z,8Z,11Z,14Z)); Phosphate; Pyrophosphate; Water

Reactions:
1. NADH + Dihydroxyacetone phosphate + Hydrogen Ion => NAD + Glycerol 3-phosphate; catalysed by Glycerol-3-phosphate dehydrogenase [NAD(+)], cytoplasmic (gpdh-2)
2. Eicosanoyl-CoA + Glycerol 3-phosphate => Coenzyme A + LPA(20:0/0:0); catalysed by Probable glycerol-3-phosphate acyltransferase, mitochondrial (acl-6)
3. LPA(20:0/0:0) + Arachidonyl-CoA => Coenzyme A + PA(20:0/20:4(5Z,8Z,11Z,14Z)); catalysed by Putative 1-acyl-sn-glycerol-3-phosphate acyltransferase acl-1 (acl-1)
4. Transport: PA(20:0/20:4(5Z,8Z,11Z,14Z)) [Mitochondrial Outer Membrane] => PA(20:0/20:4(5Z,8Z,11Z,14Z)) [Mitochondrial Inner Membrane]
5. PA(20:0/20:4(5Z,8Z,11Z,14Z)) + Cytidine triphosphate => Pyrophosphate + CDP-DG(20:0/20:4(5Z,8Z,11Z,14Z)); catalysed by Phosphatidate cytidylyltransferase (cdgs-1); EC 2.7.7.41
6. CDP-DG(20:0/20:4(5Z,8Z,11Z,14Z)) + Glycerol 3-phosphate => Cytidine monophosphate + PGP(20:0/20:4(5Z,8Z,11Z,14Z)); catalysed by CDP-diacylglycerol--glycerol-3-phosphate 3-phosphatidyltransferase (pgs-1); EC 2.7.8.5
7. Water + PGP(20:0/20:4(5Z,8Z,11Z,14Z)) => PG(20:0/20:4(5Z,8Z,11Z,14Z)) + Phosphate; catalysed by Uncharacterized protein (F13D11.3)
8. PG(20:0/20:4(5Z,8Z,11Z,14Z)) + CDP-DG(20:4(5Z,8Z,11Z,14Z)/20:5(5Z,8Z,11Z,14Z,17Z)) => Cytidine monophosphate + CL(20:0/20:4(5Z,8Z,11Z,14Z)/20:4(5Z,8Z,11Z,14Z)/20:5(5Z,8Z,11Z,14Z,17Z)); catalysed by Probable cardiolipin synthase (CMP-forming) (crls-1)

Linked pathways:
Glycolysis via Dihydroxyacetone phosphate

References:
PMID 22409430, PMID 28978773, PMID 26121959, PMID 7906398, PMID 9851916, PMID 24449268